compared_prob_original (marichards/methanococcus), a genome-scale metabolic model of an organism or community that the file does not name: subsystems with one or two reactions
The model file names no subsystems; reactions are grouped by the subsystem or pathway that their identifiers have in BiGG, VMH, KEGG or MetaCyc, so a group may be only a fragment of its pathway.

1. L-Lysine 2,3-aminomutase, EC 5.4.3.2
   L-Lysine <-> L-beta-Lysine  (cytosol)
   Genes: fig|267377.1.peg.861
Subsystem: Lysine degradation

1. GTP 7,8-8,9-dihydrolase, EC 3.5.4.16
   H2O + GTP -> H + Formate + 7_8-Dihydroneopterin_3'-triphosphate  (cytosol)
   Genes: fig|267377.1.peg.34
2. 1,4-dihydroxy-2-naphthoate octaprenyltransferase, EC 2.5.1.74
   H + Farnesylfarnesylgeraniol + 1-4-Dihydroxy-2-naphthoate -> CO2 + PPi + 2-Demethylmenaquinol_8  (cytosol)
   Genes: unknown gene
Subsystem: superpathway of chorismate metabolism

1. L-Alanine racemase, EC 5.1.1.1
   L-Alanine <-> D-Alanine  (cytosol)
   Genes: fig|267377.1.peg.1512
2. D-AlanineD-Alanine ligase (ADP-forming), EC 6.3.2.4
   ATP + 2 D-Alanine -> H + Phosphate + ADP + Ala-Ala  (cytosol)
   Genes: unknown gene
Subsystem: D-Alanine metabolism

1. rxn05144
   L-Glutamine + Glyceraldehyde3-phosphate + D-Ribulose5-phosphate -> 2 H + 3 H2O + Phosphate + L-Glutamate + Pyridoxal_phosphate  (cytosol)
   Genes: fig|267377.1.peg.103 or fig|267377.1.peg.1656
Subsystem: Vitamin B6 metabolism

1. Glycerol:NAD+ oxidoreductase, EC 1.1.1.-, 1.1.1.1, 1.1.1.21
   NAD + Glycerol <-> H + NADH + D-Glyceraldehyde  (cytosol)
   Genes: fig|267377.1.peg.802
2. ATP:glycerol 3-phosphotransferase, EC 2.7.1.30
   ATP + Glycerol -> ADP + Glycerol-3-phosphate  (cytosol)
   Genes: unknown gene
Subsystem: Glycerolipid metabolism

1. Acetoacetate:CoA ligase (AMP-forming), EC 6.2.1.16
   H + CoA + ATP + Acetoacetate -> PPi + AMP + Acetoacetyl-CoA  (cytosol)
   Genes: unknown gene and fig|267377.1.peg.566
Subsystem: Butanoate metabolism

1. Formate:NAD+ oxidoreductase, EC 1.17.1.9, 1.2.1.2
   Formate + NAD -> CO2 + NADH  (cytosol)
   Genes: fig|267377.1.peg.1233
2. R-Tartrate hydro-lyase, EC 4.2.1.32
   Tartrate -> H2O + Oxaloacetate  (cytosol)
   Genes: fig|267377.1.peg.1548 or fig|267377.1.peg.130
Subsystem: Glyoxylate and dicarboxylate metabolism

1. ATP:pyruvate,water phosphotransferase, EC 2.7.9.2
   H2O + ATP + Pyruvate -> H + Phosphate + Phosphoenolpyruvate + AMP  (cytosol)
   Genes: fig|267377.1.peg.1094
2. Acetyl-CoA:formate C-acetyltransferase, EC 2.3.1.54
   CoA + Pyruvate -> Acetyl-CoA + Formate  (cytosol)
   Genes: fig|267377.1.peg.580
Subsystem: Pyruvate metabolism

1. D-Fructose 6-phosphate:D-glyceraldehyde-3-phosphate glycolaldehyde, EC 2.2.1.1
   D-fructose-6-phosphate + Glyceraldehyde3-phosphate <-> D-Xylulose5-phosphate + D-Erythrose4-phosphate  (cytosol)
   Genes: fig|267377.1.peg.1113 or fig|267377.1.peg.1115
Subsystem: Carbon fixation in photosynthetic organisms

1. fatty-acid--CoA ligase (octadecanoate), EC 6.2.1.3
   H + CoA + ATP + Octadecanoate (n-C18:0) -> PPi + AMP + Stearyl CoA n C180CoA C39H66N7O17P3S  (cytosol)
   Genes: fig|267377.1.peg.566
2. fatty-acid--CoA ligase (tetradecanoate), EC 6.2.1.3
   H + CoA + ATP + Myristic_acid -> PPi + AMP + Myristoyl-CoA  (cytosol)
   Genes: fig|267377.1.peg.566
Subsystem: long-chain fatty acid activation

1. UTP:alpha-D-glucose-1-phosphate uridylyltransferase, EC 2.7.7.9
   UTP + Glucose-1-phosphate <-> PPi + UDP-glucose  (cytosol)
   Genes: fig|267377.1.peg.1091
2. UDPglucose:NAD+ oxidoreductase, EC 1.1.1.22
   H2O + 2 NAD + UDP-glucose <-> 3 H + 2 NADH + UDPglucuronate  (cytosol)
   Genes: fig|267377.1.peg.706
Subsystem: Pentose and glucuronate interconversions

1. glycinamide ribonucleotide transformylase, EC 2.1.2.-
   Formate + ATP + GAR -> H + Phosphate + ADP + N-Formyl-GAR  (cytosol)
   Genes: fig|267377.1.peg.123
Subsystem: superpathway of purine nucleotides de novo biosynthesis II

1. dihydoorotic acid dehydrogenase (quinone8), EC 1.3.3.1, 1.3.5.2
   Ubiquinone-8 + S-Dihydroorotate -> Ubiquinol-8 + Orotate  (cytosol)
   Genes: fig|267377.1.peg.439 and fig|267377.1.peg.919
Subsystem: superpathway of histidine, purine, and pyrimidine biosynthesis

1. Palmitate:CoA ligase (AMP-forming), EC 6.2.1.3
   H + CoA + ATP + Palmitate -> PPi + AMP + Palmitoyl-CoA  (cytosol)
   Genes: fig|267377.1.peg.566
2. beta-ketoacyl-ACP synthase (2), EC 2.3.1.180
   CO2 + CoA + Acetoacetyl-ACP -> H + Acetyl-CoA + Malonyl-acyl-carrierprotein-  (cytosol)
   Genes: fig|267377.1.peg.1211
Subsystem: Fatty acid biosynthesis

1. (S)-3-Hydroxy-3-methylglutaryl-CoA acetoacetyl-CoA-lyase, EC 2.3.3.10, 4.1.3.5
   Acetyl-CoA + H2O + Acetoacetyl-CoA -> H + CoA + HMG-CoA  (cytosol)
   Genes: fig|267377.1.peg.1211
Subsystem: Synthesis and degradation of ketone bodies

1. UDPglucose 4-epimerase, EC 5.1.3.2
   UDP-glucose <-> UDP-galactose  (cytosol)
   Genes: fig|267377.1.peg.1090
Subsystem: Galactose metabolism

1. L-Phenylalanine:2-oxoglutarate aminotransferase, EC 2.6.1.1, 2.6.1.5, 2.6.1.57
   2-Oxoglutarate + L-Phenylalanine <-> L-Glutamate + Phenylpyruvate  (cytosol)
   Genes: fig|267377.1.peg.1072 or (fig|267377.1.peg.1216 and fig|267377.1.peg.1527)
Subsystem: Phenylalanine metabolism

1. dTDP-4-amino-4,6-dideoxy-D-glucose:2-oxoglutarate aminotransferase, EC 2.6.1.33
   2-Oxoglutarate + dTDP-4-amino-4_6-dideoxy-D-glucose <-> L-Glutamate + dTDP-4-oxo-6-deoxy-D-glucose  (cytosol)
   Genes: fig|267377.1.peg.351
Subsystem: Polyketide sugar unit biosynthesis

1. succinate dehydrogenase (irreversible), EC 1.3.5.1, 1.3.99.1
   Succinate + Ubiquinone-8 <-> Fumarate + Ubiquinol-8  (cytosol)
   Genes: (fig|267377.1.peg.1277 and fig|267377.1.peg.1067) or fig|267377.1.peg.1277
Subsystem: aerobic respiration I (cytochrome c)

1. UDP-N-acetylglucosamine:undecaprenylphosphate N-acetylglucosamine -1-phosphate transferase, EC 2.7.8.33
   UDP-N-acetylglucosamine + Undecaprenylphosphate <-> UMP + Undecaprenyl_diphospho_N-acetyl-glucosamine  (cytosol)
   Genes: fig|267377.1.peg.1423
Subsystem: enterobacterial common antigen biosynthesis

1. Farnesyl diphosphate:Isopentenyl diphosphate farnesyl transferase, EC 2.5.1.-
   Isopentenyldiphosphate + Farnesyldiphosphate -> PPi + trans_trans_cis-Geranylgeranyl_diphosphate  (cytosol)
   Genes: fig|267377.1.peg.1345
Subsystem: rubber biosynthesis

1. Succinate:(acceptor) oxidoreductase, EC 1.3.99.1
   Fumarate + FADH2 -> Succinate + FAD  (cytosol)
   Genes: fig|267377.1.peg.1277 and unknown gene and fig|267377.1.peg.1067
Subsystem: Carbon fixation pathways in prokaryotes

1. Pyrophosphate phosphohydrolase, EC 3.6.1.1
   H2O + PPi -> 2 H + 2 Phosphate  (cytosol)
   Genes: fig|267377.1.peg.219
Subsystem: (aminomethyl)phosphonate degradation

1. carbamate hydro-lyase, EC 3.5.1.110, 4.2.1.104
   2 H + Carbamate <-> CO2 + NH3  (cytosol)
   Genes: unknown gene
2. Carbonic acid hydro-lyase, EC 4.2.1.1
   CO2 + H2O -> H + H2CO3  (cytosol)
   Genes: fig|267377.1.peg.1299
Subsystem: Nitrogen metabolism

1. L-2-amino-3-oxobutanoate decarboxylation (spontaneous)
   CO2 + Aminoacetone <-> H + L-2-Amino-acetoacetate  (cytosol)
   Genes: unknown gene
Subsystem: aminopropanol phosphate biosynthesis II

1. hydrogen-sulfide:NADP+ oxidoreductase, EC 1.8.1.2, 1.8.2.2
   4 H + Sulfite + 3 NADPH -> 3 H2O + 3 NADP + H2S  (cytosol)
   Genes: fig|267377.1.peg.78
Subsystem: Sulfur metabolism

1. acyl-[acyl-carrier-protein] synthetase  (n-C18:0), EC 6.2.1.20
   H + ATP + Octadecanoate (n-C18:0) + ACP -> PPi + AMP + Octadecanoyl-ACP  (cytosol)
   Genes: unknown gene
Subsystem: heptadecane biosynthesis

1. L-Aspartate-4-semialdehyde hydro-lyase (adding pyruvate and, EC 4.2.1.52
   L-Aspartate4-semialdehyde + Pyruvate -> H + 2 H2O + Dihydrodipicolinate  (cytosol)
   Genes: fig|267377.1.peg.576
Subsystem: L-lysine biosynthesis I

1. (S)-3-methyl-2-oxopentanoate:NAD+ 2-oxidoreductase, EC 1.2.1.-, 1.2.1.25
   CoA + NAD + 3MOP -> CO2 + NADH + 2-Methylbutyryl-CoA  (cytosol)
   Genes: unknown gene
Subsystem: L-isoleucine degradation I

1. 4-Methyl-2-oxopentanoate:NAD+ oxidoreductase, EC 1.2.1.25
   CoA + NAD + 4MOP -> CO2 + NADH + Isovaleryl-CoA  (cytosol)
   Genes: unknown gene
Subsystem: L-leucine degradation I

1. heptosyltransferase I (LPS core synthesis), EC 2.4.-.-
   ADP-L-glycero-D-manno-heptose + kdo2-lipid_a -> ADP + heptosyl-kdo2-lipidA  (cytosol)
   Genes: unknown gene
2. heptosyltransferase II (LPS core synthesis), EC 2.-.-.-
   ADP-L-glycero-D-manno-heptose + heptosyl-kdo2-lipidA -> ADP + heptosyl-heptosyl-kdo2-lipidA  (cytosol)
   Genes: unknown gene
Subsystem: Lipid A-core biosynthesis (E. coli K-12)

1. Taurine, 2-oxoglutarate:O2 oxidoreductase (sulfite-forming), EC 1.14.11.17
   2-Oxoglutarate + O2 + Taurine -> CO2 + Sulfite + Succinate + Aminoacetaldehyde  (cytosol)
   Genes: unknown gene
2. ATP:acetate phosphotransferase, EC 2.7.2.1, 2.7.2.15
   ADP + Acetylphosphate -> H + Acetate + ATP  (cytosol)
   Genes: unknown gene
Subsystem: Taurine and hypotaurine metabolism

1. sn-Glycerol-3-phosphate:NAD+ 2-oxidoreductase, EC 1.1.1.8, 1.1.1.94
   H + NADH + Glycerone-phosphate -> NAD + Glycerol-3-phosphate  (cytosol)
   Genes: unknown gene
Subsystem: Glycerophospholipid metabolism

1. D-Arabinose-5-phosphate ketol-isomerase, EC 5.3.1.13
   D-Ribulose5-phosphate -> D-Arabinose5-phosphate  (cytosol)
   Genes: fig|267377.1.peg.1016
Subsystem: superpathway of (Kdo)2-lipid A biosynthesis

1. L-Aspartate 1-carboxy-lyase, EC 4.1.1.11, 4.1.1.15
   H + L-Aspartate -> CO2 + beta-Alanine  (cytosol)
   Genes: unknown gene
2. (R)-Pantoate:beta-alanine ligase (AMP-forming), EC 6.3.2.1
   ATP + Pantoate + beta-Alanine -> PPi + AMP + PAN  (cytosol)
   Genes: fig|267377.1.peg.87
Subsystem: beta-Alanine metabolism

1. GGTT, EC 2.5.1.81
   Isopentenyldiphosphate + Geranylgeranyl_diphosphate -> PPi + pendp  (cytosol)
   Genes: fig|267377.1.peg.45
Subsystem: ophiobolin F biosynthesis

1. Acetyl-CoA:acetyl-CoA C-acetyltransferase, EC 2.3.1.9
   2 Acetyl-CoA -> CoA + Acetoacetyl-CoA  (cytosol)
   Genes: fig|267377.1.peg.1212
Subsystem: Fatty Acid Degradation

1. GramNegativeBiomass auto biomass
   0.246697 L-Arginine + 0.00309647 CoA + 0.127801 L-Methionine + 35.5403 H2O + 0.427934 L-Alanine + 0.211073 L-Threonine + 0.00309647 NADP + 0.00309647 Mg + 0.00309647 Menaquinone_8 + 0.00309647 NAD + 0.00309647 Riboflavin + 40.1102 ATP + 0.200831 L-Aspartate + 0.50987 Glycine + 0.285438 L-Lysine + 0.179456 L-Serine + 0.00309647 Siroheme + 0.00309647 Fe2 + 0.0841036 CTP + 0.135407 GTP + 0.00309647 Putrescine + 0.00309647 Spermidine + 0.219088 L-Glutamate + 0.219088 L-Glutamine + 0.0214393 dATP + 0.0761465 L-Cysteine + 0.0214393 TTP + 0.375389 L-Leucine + 0.00309647 K + 0.00309647 S-Adenosyl-L-methionine + Protein_biosynthesis + 0.0908319 UTP + 0.120677 L-Tyrosine + DNA_replication + 0.00309647 Co2 + 0.200831 L-Asparagine + 0.00309647 FAD + 0.00309647 Ubiquinone-8 + 0.0250106 Bactoprenyl_diphosphate + 0.0472019 L-Tryptophan + 0.0106076 dCTP + 0.00309647 Pyridoxal_phosphate + 0.184355 L-Proline + 0.00309647 TPP + RNA_transcription + 0.241799 L-Isoleucine + 0.154519 L-Phenylalanine + 0.0106076 dGTP + 0.0792636 L-Histidine + 0.00309647 Cl- + 0.352233 L-Valine + 0.00309647 Sulfate + 0.00309647 2-Demethylmenaquinone_8 + 0.00309647 fe3 + 0.00309647 Mn2 + 0.0250106 Peptidoglycan_polymer_n_subunits + 0.010648 Isoheptadecanoylcardiolipin_B._subtilis + 0.010648 Stearoylcardiolipin_B._subtilis + 0.00309647 Cu2 + 0.010648 Diisoheptadecanoylphosphatidylethanolamine + 0.010648 Diisoheptadecanoylphosphatidylglycerol + 0.00309647 GSH + 0.010648 Dianteisoheptadecanoylphosphatidylethanolamine + 0.00309647 Ca2 + 0.010648 Dianteisoheptadecanoylphosphatidylglycerol + 0.00309647 5-Methyltetrahydrofolate + 0.00309647 Tetrahydrofolate + 0.0250106 core_oligosaccharide_lipid_A + 0.010648 Phosphatidylglycerol_dioctadecanoyl + 0.00309647 Calomide + 0.010648 Anteisoheptadecanoylcardiolipin_B._subtilis + 0.00309647 ACP + 0.010648 phosphatidylethanolamine_dioctadecanoyl + 0.00309647 10-Formyltetrahydrofolate + 0.00309647 Heme + 0.00309647 Zn2 -> 40 H + 39.9969 Phosphate + 40 ADP + 0.484612 PPi + 0.00309647 Dimethylbenzimidazole + 0.00309647 apo-ACP + Biomass + 0.0250106 Peptidoglycan_polymer_n-1_subunits + 0.00309647 Cobinamide  (cytosol)
Subsystem: Exchange